Metabolic pathways - Planococcus halocryophilus (part 2 of 7)
KEGG pathway phc01100
Organism: Planococcus halocryophilus (Prokaryotes > Bacteria > Bacilli > Planococcus)
Projected from a reference pathway through KEGG orthologs, so not all of it need apply to this organism.

Methionine salvage pathway (module M00034, complete in this genome)
5) 5-Methylthio-D-ribose <=> S-Methyl-5-thio-D-ribose 1-phosphate. ATP + 5-Methylthio-D-ribose <=> ADP + S-Methyl-5-thio-D-ribose 1-phosphate (R04143, EC 2.7.1.100). Catalysed by 5-methylthioribose kinase: BBI08_11890.
- Alternative to steps 4-5: 5'-Methylthioadenosine <=> S-Methyl-5-thio-D-ribose 1-phosphate. 5'-Methylthioadenosine + Orthophosphate <=> Adenine + S-Methyl-5-thio-D-ribose 1-phosphate (R01402, EC 2.4.2.28). Catalysed by purine-nucleoside/S-methyl-5'-thioadenosine phosphorylase / adenosine deaminase: BBI08_04530.
6) S-Methyl-5-thio-D-ribose 1-phosphate <=> S-Methyl-5-thio-D-ribulose 1-phosphate (R04420, EC 5.3.1.23). Catalysed by methylthioribose-1-phosphate isomerase: mtnA (BBI08_11885).
7) S-Methyl-5-thio-D-ribulose 1-phosphate <=> 2,3-Diketo-5-methylthiopentyl-1-phosphate. S-Methyl-5-thio-D-ribulose 1-phosphate <=> 2,3-Diketo-5-methylthiopentyl-1-phosphate + H2O (R07392, EC 4.2.1.109). Catalysed by methylthioribulose-1-phosphate dehydratase: BBI08_11905.
8) 2,3-Diketo-5-methylthiopentyl-1-phosphate <=> 2-Hydroxy-3-keto-5-methylthiopentenyl-1-phosphate (R07393, EC 5.3.2.5). Catalysed by 2,3-diketo-5-methylthiopentyl-1-phosphate enolase: BBI08_11895.
9) 2-Hydroxy-3-keto-5-methylthiopentenyl-1-phosphate <=> 1,2-Dihydroxy-5-(methylthio)pent-1-en-3-one. 2-Hydroxy-3-keto-5-methylthiopentenyl-1-phosphate + H2O <=> 1,2-Dihydroxy-5-(methylthio)pent-1-en-3-one + Orthophosphate (R07394, EC 3.1.3.87). Catalysed by 2-hydroxy-3-keto-5-methylthiopentenyl-1-phosphate phosphatase: BBI08_11900.
10) 1,2-Dihydroxy-5-(methylthio)pent-1-en-3-one <=> 4-Methylthio-2-oxobutanoic acid. 1,2-Dihydroxy-5-(methylthio)pent-1-en-3-one + Oxygen <=> 4-Methylthio-2-oxobutanoic acid + Formate (R07364, EC 1.13.11.54). Catalysed by 1,2-dihydroxy-3-keto-5-methylthiopentene dioxygenase: BBI08_11910.
11) 4-Methylthio-2-oxobutanoic acid => L-Methionine. L-Glutamine + 4-Methylthio-2-oxobutanoic acid <=> 2-Oxoglutaramate + L-Methionine (R12507, EC 2.6.1.117). Catalysed by L-glutamine---4-(methylsulfanyl)-2-oxobutanoate aminotransferase: BBI08_10600.

Glycolysis (Embden-Meyerhof pathway), glucose => pyruvate (module M00001, complete in this genome)
1) alpha-D-Glucose <=> alpha-D-Glucose 6-phosphate. ATP + alpha-D-Glucose <=> ADP + alpha-D-Glucose 6-phosphate (R01786, EC 2.7.1.2). Catalysed by glucokinase: BBI08_15640.
2) alpha-D-Glucose 6-phosphate <=> D-Fructose 6-phosphate (R13199, EC 5.3.1.9). Catalysed by glucose-6-phosphate isomerase: BBI08_16635.
3) D-Fructose 6-phosphate <=> D-Fructose 1,6-bisphosphate. ATP + D-Fructose 6-phosphate <=> ADP + D-Fructose 1,6-bisphosphate (R00756, EC 2.7.1.11). Catalysed by 6-phosphofructokinase 1: BBI08_02250.
4) D-Fructose 1,6-bisphosphate <=> Glycerone phosphate + D-Glyceraldehyde 3-phosphate (R01068, EC 4.1.2.13). Catalysed by fructose-bisphosphate aldolase, class I: BBI08_16360; fructose-bisphosphate aldolase, class II: BBI08_09325.
5) Glycerone phosphate <=> D-Glyceraldehyde 3-phosphate. D-Glyceraldehyde 3-phosphate <=> Glycerone phosphate (R01015, EC 5.3.1.1). Catalysed by triosephosphate isomerase (TIM): BBI08_01075.
6) D-Glyceraldehyde 3-phosphate <=> 3-Phospho-D-glyceroyl phosphate. D-Glyceraldehyde 3-phosphate + Orthophosphate + NAD+ <=> 3-Phospho-D-glyceroyl phosphate + NADH + H+ (R01061, EC 1.2.1.12, 1.2.1.59). Catalysed by glyceraldehyde 3-phosphate dehydrogenase (phosphorylating): BBI08_01065; glyceraldehyde-3-phosphate dehydrogenase (NAD(P)+) (phosphorylating): BBI08_02325. Alternatively: D-Glyceraldehyde 3-phosphate + Orthophosphate + NADP+ <=> 3-Phospho-D-glyceroyl phosphate + NADPH + H+ (R01063, EC 1.2.1.59). Catalysed by glyceraldehyde-3-phosphate dehydrogenase (NAD(P)+) (phosphorylating): BBI08_02325.
7) 3-Phospho-D-glyceroyl phosphate <=> 3-Phospho-D-glycerate. ATP + 3-Phospho-D-glycerate <=> ADP + 3-Phospho-D-glyceroyl phosphate (R01512, EC 2.7.2.3). Catalysed by phosphoglycerate kinase: BBI08_01070.
8) 3-Phospho-D-glycerate <=> 2-Phospho-D-glycerate. 2-Phospho-D-glycerate <=> 3-Phospho-D-glycerate (R01518, EC 5.4.2.11, 5.4.2.12). Catalysed by 2,3-bisphosphoglycerate-dependent phosphoglycerate mutase: BBI08_10405; 2,3-bisphosphoglycerate-independent phosphoglycerate mutase: BBI08_01080; 2,3-bisphosphoglycerate-dependent phosphoglycerate mutase: BBI08_11815.
9) 2-Phospho-D-glycerate <=> Phosphoenolpyruvate. 2-Phospho-D-glycerate <=> Phosphoenolpyruvate + H2O (R00658, EC 4.2.1.11). Catalysed by enolase 1/2/3: BBI08_01085.
10) Phosphoenolpyruvate <=> Pyruvate. ATP + Pyruvate <=> ADP + Phosphoenolpyruvate (R00200, EC 2.7.1.40). Catalysed by pyruvate kinase: BBI08_02255.

Histidine biosynthesis, PRPP => histidine (module M00026, complete in this genome)
1) 5-Phospho-alpha-D-ribose 1-diphosphate <=> 1-(5-Phospho-D-ribosyl)-ATP. 1-(5-Phospho-D-ribosyl)-ATP + Diphosphate <=> ATP + 5-Phospho-alpha-D-ribose 1-diphosphate (R01071, EC 2.4.2.17). Catalysed by ATP phosphoribosyltransferase: BBI08_00975; ATP phosphoribosyltransferase regulatory subunit: BBI08_00970.
2) 1-(5-Phospho-D-ribosyl)-ATP <=> Phosphoribosyl-AMP. 1-(5-Phospho-D-ribosyl)-ATP + H2O <=> Phosphoribosyl-AMP + Diphosphate (R04035, EC 3.6.1.31). Catalysed by phosphoribosyl-AMP cyclohydrolase / phosphoribosyl-ATP pyrophosphohydrolase: BBI08_01005.
3) Phosphoribosyl-AMP <=> 5-(5-Phospho-D-ribosylaminoformimino)-1-(5-phosphoribosyl)-imidazole-4-carboxamide. Phosphoribosyl-AMP + H2O <=> 5-(5-Phospho-D-ribosylaminoformimino)-1-(5-phosphoribosyl)-imidazole-4-carboxamide (R04037, EC 3.5.4.19). Catalysed by phosphoribosyl-AMP cyclohydrolase / phosphoribosyl-ATP pyrophosphohydrolase: BBI08_01005.
4) 5-(5-Phospho-D-ribosylaminoformimino)-1-(5-phosphoribosyl)-imidazole-4-carboxamide <=> N-(5'-Phospho-D-1'-ribulosylformimino)-5-amino-1-(5''-phospho-D-ribosyl)-4-imidazolecarboxamide (R04640, EC 5.3.1.16). Catalysed by phosphoribosylformimino-5-aminoimidazole carboxamide ribotide isomerase: BBI08_00995.
5) N-(5'-Phospho-D-1'-ribulosylformimino)-5-amino-1-(5''-phospho-D-ribosyl)-4-imidazolecarboxamide <=> D-erythro-1-(Imidazol-4-yl)glycerol 3-phosphate. N-(5'-Phospho-D-1'-ribulosylformimino)-5-amino-1-(5''-phospho-D-ribosyl)-4-imidazolecarboxamide + L-Glutamine <=> D-erythro-1-(Imidazol-4-yl)glycerol 3-phosphate + 1-(5'-Phosphoribosyl)-5-amino-4-imidazolecarboxamide + L-Glutamate (R04558, EC 4.3.2.10). Catalysed by imidazole glycerol-phosphate synthase subunit HisF: BBI08_01000; imidazole glycerol-phosphate synthase subunit HisH: BBI08_00990.
6) D-erythro-1-(Imidazol-4-yl)glycerol 3-phosphate <=> 3-(Imidazol-4-yl)-2-oxopropyl phosphate. D-erythro-1-(Imidazol-4-yl)glycerol 3-phosphate <=> 3-(Imidazol-4-yl)-2-oxopropyl phosphate + H2O (R03457, EC 4.2.1.19). Catalysed by imidazoleglycerol-phosphate dehydratase: BBI08_00985.
7) 3-(Imidazol-4-yl)-2-oxopropyl phosphate <=> L-Histidinol phosphate. L-Histidinol phosphate + 2-Oxoglutarate <=> 3-(Imidazol-4-yl)-2-oxopropyl phosphate + L-Glutamate (R03243, EC 2.6.1.9). Catalysed by histidinol-phosphate aminotransferase: BBI08_13970.
8) L-Histidinol phosphate <=> L-Histidinol. L-Histidinol phosphate + H2O <=> L-Histidinol + Orthophosphate (R03013, EC 3.1.3.15). Catalysed by histidinol-phosphatase (PHP family): BBI08_02110, BBI08_11505.
9) L-Histidinol <=> L-Histidinal. L-Histidinol + NAD+ <=> L-Histidinal + NADH + H+ (R03012, EC 1.1.1.23). Catalysed by histidinol dehydrogenase: BBI08_00980.
10) L-Histidinal <=> L-Histidine. L-Histidinal + H2O + NAD+ <=> L-Histidine + NADH + H+ (R01163, EC 1.1.1.23). Catalysed by histidinol dehydrogenase: BBI08_00980.

Lysine biosynthesis, acetyl-DAP pathway, aspartate => lysine (module M00525, complete in this genome)
1) L-Aspartate <=> 4-Phospho-L-aspartate. ATP + L-Aspartate <=> ADP + 4-Phospho-L-aspartate (R00480, EC 2.7.2.4). Catalysed by aspartate kinase: BBI08_02505, BBI08_08135.
2) 4-Phospho-L-aspartate <=> L-Aspartate 4-semialdehyde. L-Aspartate 4-semialdehyde + Orthophosphate + NADP+ <=> 4-Phospho-L-aspartate + NADPH + H+ (R02291, EC 1.2.1.11). Catalysed by aspartate-semialdehyde dehydrogenase: BBI08_06600.
3) L-Aspartate 4-semialdehyde <=> (2S,4S)-4-Hydroxy-2,3,4,5-tetrahydrodipicolinate. L-Aspartate 4-semialdehyde + Pyruvate <=> (2S,4S)-4-Hydroxy-2,3,4,5-tetrahydrodipicolinate + H2O (R10147, EC 4.3.3.7). Catalysed by 4-hydroxy-tetrahydrodipicolinate synthase: BBI08_11030.
4) (2S,4S)-4-Hydroxy-2,3,4,5-tetrahydrodipicolinate <=> 2,3,4,5-Tetrahydrodipicolinate. 2,3,4,5-Tetrahydrodipicolinate + NAD+ + H2O <=> (2S,4S)-4-Hydroxy-2,3,4,5-tetrahydrodipicolinate + NADH + H+ (R04198, EC 1.17.1.8). Catalysed by 4-hydroxy-tetrahydrodipicolinate reductase: BBI08_05775. Alternatively: 2,3,4,5-Tetrahydrodipicolinate + NADP+ + H2O <=> (2S,4S)-4-Hydroxy-2,3,4,5-tetrahydrodipicolinate + NADPH + H+ (R04199, EC 1.17.1.8). Catalysed by 4-hydroxy-tetrahydrodipicolinate reductase: BBI08_05775.
5) 2,3,4,5-Tetrahydrodipicolinate <=> N-Acetyl-L-2-amino-6-oxopimelate. 2,3,4,5-Tetrahydrodipicolinate + Acetyl-CoA + H2O <=> N-Acetyl-L-2-amino-6-oxopimelate + CoA (R04364, EC 2.3.1.89). Catalysed by tetrahydrodipicolinate N-acetyltransferase: BBI08_07495.
6) N-Acetyl-L-2-amino-6-oxopimelate <=> N6-Acetyl-LL-2,6-diaminoheptanedioate. N6-Acetyl-LL-2,6-diaminoheptanedioate + 2-Oxoglutarate <=> N-Acetyl-L-2-amino-6-oxopimelate + L-Glutamate (R04467, EC 2.6.1.-). Catalysed by aminotransferase: BBI08_08145.
7) N6-Acetyl-LL-2,6-diaminoheptanedioate <=> LL-2,6-Diaminoheptanedioate. N6-Acetyl-LL-2,6-diaminoheptanedioate + H2O <=> Acetate + LL-2,6-Diaminoheptanedioate (R02733, EC 3.5.1.47). Catalysed by N-acetyldiaminopimelate deacetylase: BBI08_07490.
8) LL-2,6-Diaminoheptanedioate <=> meso-2,6-Diaminoheptanedioate (R02735, EC 5.1.1.7). Catalysed by diaminopimelate epimerase: BBI08_04850.
9) meso-2,6-Diaminoheptanedioate <=> L-Lysine. meso-2,6-Diaminoheptanedioate <=> L-Lysine + CO2 (R00451, EC 4.1.1.20). Catalysed by diaminopimelate decarboxylase: BBI08_06040.

Gluconeogenesis, oxaloacetate => fructose-6P (module M00003, complete in this genome)
1) Oxaloacetate <=> Phosphoenolpyruvate. ATP + Oxaloacetate <=> ADP + Phosphoenolpyruvate + CO2 (R00341, EC 4.1.1.49). Catalysed by phosphoenolpyruvate carboxykinase (ATP): BBI08_01715.
2) Phosphoenolpyruvate <=> 2-Phospho-D-glycerate. Reaction R00658 (BBI08_01085), as in step 9 of module M00001.
3) 2-Phospho-D-glycerate <=> 3-Phospho-D-glycerate. Reaction R01518 (BBI08_10405, BBI08_01080, BBI08_11815), as in step 8 of module M00001.
4) 3-Phospho-D-glycerate <=> 3-Phospho-D-glyceroyl phosphate. Reaction R01512 (BBI08_01070), as in step 7 of module M00001.
5) 3-Phospho-D-glyceroyl phosphate <=> D-Glyceraldehyde 3-phosphate. Reaction R01061 (BBI08_01065, BBI08_02325), as in step 6 of module M00001. Alternatively: Reaction R01063 (BBI08_02325), as in step 6 of module M00001.
6) D-Glyceraldehyde 3-phosphate <=> Glycerone phosphate. Reaction R01015 (BBI08_01075), as in step 5 of module M00001.
7) Glycerone phosphate + D-Glyceraldehyde 3-phosphate <=> D-Fructose 1,6-bisphosphate. Reaction R01068 (BBI08_16360, BBI08_09325), as in step 4 of module M00001.
8) D-Fructose 1,6-bisphosphate <=> D-Fructose 6-phosphate. D-Fructose 1,6-bisphosphate + H2O <=> D-Fructose 6-phosphate + Orthophosphate (R00762, EC 3.1.3.11). Catalysed by fructose-1,6-bisphosphatase II: BBI08_09310; fructose-1,6-bisphosphatase III: BBI08_03720.

Menaquinone biosynthesis, chorismate (+ polyprenyl-PP) => menaquinol (module M00116, complete in this genome)
1) Chorismate <=> Isochorismate (R01717, EC 5.4.4.2). Catalysed by menaquinone-specific isochorismate synthase: BBI08_01655.
2) Isochorismate <=> 2-Succinyl-5-enolpyruvyl-6-hydroxy-3-cyclohexene-1-carboxylate. Isochorismate + 2-Oxoglutarate <=> 2-Succinyl-5-enolpyruvyl-6-hydroxy-3-cyclohexene-1-carboxylate + CO2 (R08165, EC 2.2.1.9). Catalysed by 2-succinyl-5-enolpyruvyl-6-hydroxy-3-cyclohexene-1-carboxylate synthase: BBI08_01660.
3) 2-Succinyl-5-enolpyruvyl-6-hydroxy-3-cyclohexene-1-carboxylate <=> (1R,6R)-6-Hydroxy-2-succinylcyclohexa-2,4-diene-1-carboxylate. 2-Succinyl-5-enolpyruvyl-6-hydroxy-3-cyclohexene-1-carboxylate <=> (1R,6R)-6-Hydroxy-2-succinylcyclohexa-2,4-diene-1-carboxylate + Pyruvate (R08166, EC 4.2.99.20). Catalysed by 2-succinyl-6-hydroxy-2,4-cyclohexadiene-1-carboxylate synthase: BBI08_01665.
4) (1R,6R)-6-Hydroxy-2-succinylcyclohexa-2,4-diene-1-carboxylate <=> 2-Succinylbenzoate. 2-Succinylbenzoate + H2O <=> (1R,6R)-6-Hydroxy-2-succinylcyclohexa-2,4-diene-1-carboxylate (R04031, EC 4.2.1.113). Catalysed by o-succinylbenzoate synthase: BBI08_01680.
5) 2-Succinylbenzoate <=> 2-Succinylbenzoyl-CoA. ATP + 2-Succinylbenzoate + CoA <=> AMP + Diphosphate + 2-Succinylbenzoyl-CoA (R04030, EC 6.2.1.26). Catalysed by o-succinylbenzoate---CoA ligase: BBI08_01675.
6) 2-Succinylbenzoyl-CoA <=> 1,4-Dihydroxy-2-naphthoyl-CoA. 2-Succinylbenzoyl-CoA <=> 1,4-Dihydroxy-2-naphthoyl-CoA + H2O (R07263, EC 4.1.3.36). Catalysed by naphthoate synthase: BBI08_01670.
7) 1,4-Dihydroxy-2-naphthoyl-CoA <=> 1,4-Dihydroxy-2-naphthoate. 1,4-Dihydroxy-2-naphthoyl-CoA + H2O <=> 1,4-Dihydroxy-2-naphthoate + CoA (R07262, EC 3.1.2.28). Catalysed by 1,4-dihydroxy-2-naphthoyl-CoA hydrolase: BBI08_14110.
8) 1,4-Dihydroxy-2-naphthoate + all-trans-Polyprenyl diphosphate <=> Demethylmenaquinol. all-trans-Polyprenyl diphosphate + 1,4-Dihydroxy-2-naphthoate <=> Demethylmenaquinol + Diphosphate + CO2 (R10757, EC 2.5.1.74). Catalysed by 1,4-dihydroxy-2-naphthoate polyprenyltransferase: BBI08_01650.
9) Demethylmenaquinol <=> Menaquinol. Demethylmenaquinol + S-Adenosyl-L-methionine <=> Menaquinol + S-Adenosyl-L-homocysteine (R09736, EC 2.1.1.163). Catalysed by demethylmenaquinone methyltransferase / 2-methoxy-6-polyprenyl-1,4-benzoquinol methylase: BBI08_05865.

Methionine biosynthesis, aspartate => homoserine => methionine (module M00017, complete in this genome)
1) L-Aspartate <=> 4-Phospho-L-aspartate. Reaction R00480 (BBI08_02505, BBI08_08135), as in step 1 of module M00525.
2) 4-Phospho-L-aspartate <=> L-Aspartate 4-semialdehyde. Reaction R02291 (BBI08_06600), as in step 2 of module M00525.
3) L-Aspartate 4-semialdehyde <=> L-Homoserine. L-Homoserine + NAD+ <=> L-Aspartate 4-semialdehyde + NADH + H+ (R01773, EC 1.1.1.3). Catalysed by homoserine dehydrogenase: BBI08_08130, BBI08_16680. Alternatively: L-Homoserine + NADP+ <=> L-Aspartate 4-semialdehyde + NADPH + H+ (R01775, EC 1.1.1.3). Catalysed by homoserine dehydrogenase: BBI08_08130, BBI08_16680.
4) L-Homoserine <=> O-Succinyl-L-homoserine. Succinyl-CoA + L-Homoserine <=> CoA + O-Succinyl-L-homoserine (R01777, EC 2.3.1.46). Catalysed by homoserine O-acetyltransferase/O-succinyltransferase: BBI08_09860.
5) O-Succinyl-L-homoserine <=> L-Cystathionine. O-Succinyl-L-homoserine + L-Cysteine <=> L-Cystathionine + Succinate (R03260, EC 2.5.1.48). Catalysed by cystathionine gamma-synthase: BBI08_07920, BBI08_08235, BBI08_16670.
6) From the product of step 3: L-Homoserine <=> O-Phospho-L-homoserine. ATP + L-Homoserine <=> ADP + O-Phospho-L-homoserine (R01771, EC 2.7.1.39). Catalysed by homoserine kinase: BBI08_08120.
7) O-Phospho-L-homoserine <=> L-Cystathionine. Reaction R13363. No gene is listed for this step.
8) L-Cystathionine <=> L-Homocysteine. L-Cystathionine + H2O <=> L-Homocysteine + Ammonia + Pyruvate (R01286, EC 4.4.1.13). Catalysed by cysteine-S-conjugate beta-lyase: BBI08_08240; cysteine-S-conjugate beta-lyase: BBI08_10475, BBI08_11390.
9) L-Homocysteine <=> L-Methionine. 5-Methyltetrahydrofolate + L-Homocysteine <=> Tetrahydrofolate + L-Methionine (R00946, EC 2.1.1.13). Catalysed by 5-methyltetrahydrofolate--homocysteine methyltransferase: BBI08_15455; methionine synthase / methylenetetrahydrofolate reductase (NADH): BBI08_15450.

C5 isoprenoid biosynthesis, non-mevalonate pathway (module M00096, complete in this genome)
1) D-Glyceraldehyde 3-phosphate + Pyruvate <=> 1-Deoxy-D-xylulose 5-phosphate. Pyruvate + D-Glyceraldehyde 3-phosphate <=> 1-Deoxy-D-xylulose 5-phosphate + CO2 (R05636, EC 2.2.1.7). Catalysed by 1-deoxy-D-xylulose-5-phosphate synthase: BBI08_03440.
2) 1-Deoxy-D-xylulose 5-phosphate <=> 2-C-Methyl-D-erythritol 4-phosphate. 2-C-Methyl-D-erythritol 4-phosphate + NADP+ <=> 1-Deoxy-D-xylulose 5-phosphate + NADPH + H+ (R05688, EC 1.1.1.267). Catalysed by 1-deoxy-D-xylulose-5-phosphate reductoisomerase: BBI08_06680.
3) 2-C-Methyl-D-erythritol 4-phosphate <=> 4-(Cytidine 5'-diphospho)-2-C-methyl-D-erythritol. 2-C-Methyl-D-erythritol 4-phosphate + CTP <=> 4-(Cytidine 5'-diphospho)-2-C-methyl-D-erythritol + Diphosphate (R05633, EC 2.7.7.60). Catalysed by 2-C-methyl-D-erythritol 4-phosphate cytidylyltransferase: BBI08_12995.
4) 4-(Cytidine 5'-diphospho)-2-C-methyl-D-erythritol <=> 2-Phospho-4-(cytidine 5'-diphospho)-2-C-methyl-D-erythritol. 4-(Cytidine 5'-diphospho)-2-C-methyl-D-erythritol + ATP <=> 2-Phospho-4-(cytidine 5'-diphospho)-2-C-methyl-D-erythritol + ADP (R05634, EC 2.7.1.148). Catalysed by 4-diphosphocytidyl-2-C-methyl-D-erythritol kinase: BBI08_12730.
5) 2-Phospho-4-(cytidine 5'-diphospho)-2-C-methyl-D-erythritol <=> 2-C-Methyl-D-erythritol 2,4-cyclodiphosphate. 2-Phospho-4-(cytidine 5'-diphospho)-2-C-methyl-D-erythritol <=> 2-C-Methyl-D-erythritol 2,4-cyclodiphosphate + CMP (R05637, EC 4.6.1.12). Catalysed by 2-C-methyl-D-erythritol 2,4-cyclodiphosphate synthase: BBI08_13000.
6) 2-C-Methyl-D-erythritol 2,4-cyclodiphosphate <=> 1-Hydroxy-2-methyl-2-butenyl 4-diphosphate. 2-C-Methyl-D-erythritol 2,4-cyclodiphosphate + 2 Reduced ferredoxin <=> 1-Hydroxy-2-methyl-2-butenyl 4-diphosphate + H2O + 2 Oxidized ferredoxin (R08689, EC 1.17.7.1). Catalysed by (E)-4-hydroxy-3-methylbut-2-enyl-diphosphate synthase: BBI08_03225. Alternatively: 1-Hydroxy-2-methyl-2-butenyl 4-diphosphate + H2O + Oxidized flavodoxin <=> 2-C-Methyl-D-erythritol 2,4-cyclodiphosphate + Reduced flavodoxin (R10859, EC 1.17.7.3). Catalysed by (E)-4-hydroxy-3-methylbut-2-enyl-diphosphate synthase: BBI08_03225.
7) 1-Hydroxy-2-methyl-2-butenyl 4-diphosphate <=> Isopentenyl diphosphate. 1-Hydroxy-2-methyl-2-butenyl 4-diphosphate + 2 Reduced ferredoxin + 2 H+ <=> Isopentenyl diphosphate + 2 Oxidized ferredoxin + H2O (R05884, EC 1.17.7.4). Catalysed by 4-hydroxy-3-methylbut-2-en-1-yl diphosphate reductase: BBI08_03190.
8) Isopentenyl diphosphate <=> Dimethylallyl diphosphate (R01123, EC 5.3.3.2). Catalysed by isopentenyl-diphosphate Delta-isomerase: BBI08_05910.

Heme biosynthesis, bacteria, glutamyl-tRNA => coproporphyrin III => heme (module M00926, complete in this genome)
1) L-Glutamyl-tRNA(Glu) <=> (S)-4-Amino-5-oxopentanoate. L-Glutamyl-tRNA(Glu) + NADPH + H+ <=> (S)-4-Amino-5-oxopentanoate + tRNA(Glu) + NADP+ (R04109, EC 1.2.1.70). Catalysed by glutamyl-tRNA reductase: BBI08_02580.
2) (S)-4-Amino-5-oxopentanoate <=> 5-Aminolevulinate. 5-Aminolevulinate <=> (S)-4-Amino-5-oxopentanoate (R02272, EC 5.4.3.8). Catalysed by glutamate-1-semialdehyde 2,1-aminomutase: BBI08_00420, BBI08_02605.
3) 5-Aminolevulinate <=> Porphobilinogen. 2 5-Aminolevulinate <=> Porphobilinogen + 2 H2O (R00036, EC 4.2.1.24). Catalysed by porphobilinogen synthase: BBI08_02600.
4) Porphobilinogen <=> Hydroxymethylbilane. 4 Porphobilinogen + H2O <=> Hydroxymethylbilane + 4 Ammonia (R00084, EC 2.5.1.61). Catalysed by hydroxymethylbilane synthase: BBI08_02590.
5) Hydroxymethylbilane <=> Uroporphyrinogen III. Hydroxymethylbilane <=> Uroporphyrinogen III + H2O (R03165, EC 4.2.1.75). Catalysed by uroporphyrinogen-III synthase: BBI08_02595.
6) Uroporphyrinogen III <=> Coproporphyrinogen III. Uroporphyrinogen III <=> Coproporphyrinogen III + 4 CO2 (R03197, EC 4.1.1.37). Catalysed by uroporphyrinogen decarboxylase: BBI08_00840.
7) Coproporphyrinogen III <=> Coproporphyrin III. Coproporphyrinogen III + 3 Oxygen <=> Coproporphyrin III + 3 Hydrogen peroxide (R04178, EC 1.3.3.15). Catalysed by protoporphyrinogen/coproporphyrinogen III oxidase: BBI08_14095.
8) Coproporphyrin III <=> Fe-coproporphyrin III. Fe-coproporphyrin III + 2 H+ <=> Coproporphyrin III + Fe2+ (R11329, EC 4.99.1.9). Catalysed by protoporphyrin/coproporphyrin ferrochelatase: BBI08_00845.
9) Fe-coproporphyrin III <=> Heme. Fe-coproporphyrin III + 2 Hydrogen peroxide <=> Heme + 2 CO2 + 4 H2O (R11522, EC 1.3.98.5). Catalysed by hydrogen peroxide-dependent heme synthase: BBI08_09510.

Deoxyribonucleotide biosynthesis, ADP/GDP/CDP/UDP => dATP/dGTP/dCTP/dUTP (module M00053, complete in this genome)
1) ADP <=> dADP. dADP + Thioredoxin disulfide + H2O <=> Thioredoxin + ADP (R02017, EC 1.17.4.1). Catalysed by ribonucleoside-diphosphate reductase alpha chain: BBI08_03380, BBI08_11655; ribonucleoside-diphosphate reductase beta chain: BBI08_11650.
2) dADP <=> dATP. ATP + dADP <=> ADP + dATP (R01137, EC 2.7.4.6). Catalysed by nucleoside-diphosphate kinase: BBI08_05855.
3) New starting compound: GDP <=> dGDP. dGDP + Thioredoxin disulfide + H2O <=> GDP + Thioredoxin (R02019, EC 1.17.4.1). Catalysed by ribonucleoside-diphosphate reductase alpha chain: BBI08_03380, BBI08_11655; ribonucleoside-diphosphate reductase beta chain: BBI08_11650.
4) dGDP <=> dGTP. ATP + dGDP <=> ADP + dGTP (R01857, EC 2.7.4.6). Catalysed by nucleoside-diphosphate kinase: BBI08_05855.
5) New starting compound: CDP <=> dCDP. dCDP + Thioredoxin disulfide + H2O <=> Thioredoxin + CDP (R02024, EC 1.17.4.1). Catalysed by ribonucleoside-diphosphate reductase alpha chain: BBI08_03380, BBI08_11655; ribonucleoside-diphosphate reductase beta chain: BBI08_11650.
6) dCDP <=> dCTP. ATP + dCDP <=> ADP + dCTP (R02326, EC 2.7.4.6). Catalysed by nucleoside-diphosphate kinase: BBI08_05855.
7) New starting compound: UDP <=> dUDP. dUDP + Thioredoxin disulfide + H2O <=> Thioredoxin + UDP (R02018, EC 1.17.4.1). Catalysed by ribonucleoside-diphosphate reductase alpha chain: BBI08_03380, BBI08_11655; ribonucleoside-diphosphate reductase beta chain: BBI08_11650.
8) dUDP <=> dUTP. ATP + dUDP <=> ADP + dUTP (R02331, EC 2.7.4.6). Catalysed by nucleoside-diphosphate kinase: BBI08_05855.

PreQ1 biosynthesis, GTP => 7-Aminomethyl-7-deazaguanine (module M00988, complete in this genome)
1) GTP <=> Formamidopyrimidine nucleoside triphosphate. Reaction R00428 (BBI08_05880), as in step 1 of module M00126.
2) Formamidopyrimidine nucleoside triphosphate <=> 2,5-Diaminopyrimidine nucleoside triphosphate. Reaction R05046 (BBI08_05880), as in step 2 of module M00126.
3) 2,5-Diaminopyrimidine nucleoside triphosphate <=> 2,5-Diamino-6-(5'-triphosphoryl-3',4'-trihydroxy-2'-oxopentyl)-amino-4-oxopyrimidine. Reaction R05048 (BBI08_05880), as in step 3 of module M00126.
4) 2,5-Diamino-6-(5'-triphosphoryl-3',4'-trihydroxy-2'-oxopentyl)-amino-4-oxopyrimidine <=> 7,8-Dihydroneopterin 3'-triphosphate. Reaction R04639 (BBI08_05880), as in step 4 of module M00126.
5) 7,8-Dihydroneopterin 3'-triphosphate <=> 6-Carboxy-5,6,7,8-tetrahydropterin. 7,8-Dihydroneopterin 3'-triphosphate + H2O <=> 6-Carboxy-5,6,7,8-tetrahydropterin + Acetaldehyde + Triphosphate (R09959, EC 4.1.2.50). Catalysed by 6-pyruvoyltetrahydropterin/6-carboxytetrahydropterin synthase: BBI08_02185.
6) 6-Carboxy-5,6,7,8-tetrahydropterin <=> 7-Carboxy-7-carbaguanine. 6-Carboxy-5,6,7,8-tetrahydropterin <=> 7-Carboxy-7-carbaguanine + Ammonia (R10002, EC 4.3.99.3). Catalysed by 7-carboxy-7-deazaguanine synthase: BBI08_02180.
7) 7-Carboxy-7-carbaguanine <=> 7-Cyano-7-carbaguanine. 2 ATP + Ammonia + 7-Carboxy-7-carbaguanine <=> 2 AMP + 2 Diphosphate + 7-Cyano-7-carbaguanine (R09978, EC 6.3.4.20). Catalysed by 7-cyano-7-deazaguanine synthase: BBI08_02190.
8) 7-Cyano-7-carbaguanine <=> 7-Aminomethyl-7-carbaguanine. 7-Aminomethyl-7-carbaguanine + 2 NADP+ <=> 7-Cyano-7-carbaguanine + 2 NADPH + 2 H+ (R07605, EC 1.7.1.13). Catalysed by 7-cyano-7-deazaguanine reductase: BBI08_13870.

Shikimate pathway, phosphoenolpyruvate + erythrose-4P => chorismate (module M00022, complete in this genome)
1) Phosphoenolpyruvate + D-Erythrose 4-phosphate <=> 2-Dehydro-3-deoxy-D-arabino-heptonate 7-phosphate. Phosphoenolpyruvate + D-Erythrose 4-phosphate + H2O <=> 2-Dehydro-3-deoxy-D-arabino-heptonate 7-phosphate + Orthophosphate (R01826, EC 2.5.1.54). Catalysed by 3-deoxy-7-phosphoheptulonate synthase / chorismate mutase: BBI08_02045.
2) 2-Dehydro-3-deoxy-D-arabino-heptonate 7-phosphate <=> 3-Dehydroquinate. 2-Dehydro-3-deoxy-D-arabino-heptonate 7-phosphate <=> 3-Dehydroquinate + Orthophosphate (R03083, EC 4.2.3.4). Catalysed by 3-dehydroquinate synthase: BBI08_05845.
3) 3-Dehydroquinate <=> 3-Dehydroshikimate. 3-Dehydroquinate <=> 3-Dehydroshikimate + H2O (R03084, EC 4.2.1.10). Catalysed by 3-dehydroquinate dehydratase II: BBI08_03385.
4) 3-Dehydroshikimate <=> Shikimate. Shikimate + NADP+ <=> 3-Dehydroshikimate + NADPH + H+ (R02413, EC 1.1.1.25). Catalysed by shikimate dehydrogenase: BBI08_02975.
5) Shikimate <=> Shikimate 3-phosphate. ATP + Shikimate <=> ADP + Shikimate 3-phosphate (R02412, EC 2.7.1.71). Catalysed by shikimate kinase: BBI08_03350, BBI08_14175.
6) Shikimate 3-phosphate <=> 5-O-(1-Carboxyvinyl)-3-phosphoshikimate. Phosphoenolpyruvate + Shikimate 3-phosphate <=> Orthophosphate + 5-O-(1-Carboxyvinyl)-3-phosphoshikimate (R03460, EC 2.5.1.19). Catalysed by 3-phosphoshikimate 1-carboxyvinyltransferase: BBI08_05830.
7) 5-O-(1-Carboxyvinyl)-3-phosphoshikimate <=> Chorismate. 5-O-(1-Carboxyvinyl)-3-phosphoshikimate <=> Chorismate + Orthophosphate (R01714, EC 4.2.3.5). Catalysed by chorismate synthase: BBI08_05850.

NAD biosynthesis, aspartate => quinolinate => NAD (module M00115, complete in this genome)
1) L-Aspartate <=> Iminoaspartate. L-Aspartate + Oxygen <=> Iminoaspartate + Hydrogen peroxide (R00481, EC 1.4.3.16). Catalysed by L-aspartate oxidase: BBI08_08440. Alternatively: L-Aspartate + NAD+ <=> Iminoaspartate + NADH + H+ (R07410, EC 1.4.1.21). Catalysed by aspartate dehydrogenase: BBI08_16155. Alternatively: L-Aspartate + NADP+ <=> Iminoaspartate + NADPH + H+ (R07407, EC 1.4.1.21). Catalysed by aspartate dehydrogenase: BBI08_16155.
2) Iminoaspartate <=> Quinolinate. Quinolinate + 2 H2O + Orthophosphate <=> Iminoaspartate + Glycerone phosphate (R04292, EC 2.5.1.72). Catalysed by quinolinate synthase: BBI08_08450.
3) Quinolinate <=> Nicotinate D-ribonucleotide. Nicotinate D-ribonucleotide + Diphosphate + CO2 <=> Quinolinate + 5-Phospho-alpha-D-ribose 1-diphosphate (R03348, EC 2.4.2.19). Catalysed by nicotinate-nucleotide pyrophosphorylase (carboxylating): BBI08_08445.
4) Nicotinate D-ribonucleotide <=> Deamino-NAD+. ATP + Nicotinate D-ribonucleotide <=> Diphosphate + Deamino-NAD+ (R03005, EC 2.7.7.18). Catalysed by nicotinate-nucleotide adenylyltransferase: BBI08_02985.
5) Deamino-NAD+ <=> NAD+. ATP + Deamino-NAD+ + Ammonia <=> AMP + Diphosphate + NAD+ (R00189, EC 6.3.1.5). Catalysed by NAD+ synthase: BBI08_16755.

UDP-MurNAc biosynthesis, Fru-6P => UDP-MurNAc (module M00995, complete in this genome)
1) D-Fructose 6-phosphate <=> D-Glucosamine 6-phosphate. L-Glutamine + D-Fructose 6-phosphate <=> L-Glutamate + D-Glucosamine 6-phosphate (R00768, EC 2.6.1.16). Catalysed by glutamine---fructose-6-phosphate transaminase (isomerizing): BBI08_13435.
2) D-Glucosamine 6-phosphate <=> alpha-D-Glucosamine 1-phosphate. alpha-D-Glucosamine 1-phosphate <=> D-Glucosamine 6-phosphate (R02060, EC 5.4.2.10). Catalysed by phosphoglucosamine mutase: BBI08_13430.
3) alpha-D-Glucosamine 1-phosphate <=> N-Acetyl-alpha-D-glucosamine 1-phosphate. Acetyl-CoA + alpha-D-Glucosamine 1-phosphate <=> CoA + N-Acetyl-alpha-D-glucosamine 1-phosphate (R05332, EC 2.3.1.157). Catalysed by bifunctional UDP-N-acetylglucosamine pyrophosphorylase / glucosamine-1-phosphate N-acetyltransferase: BBI08_12750.
4) N-Acetyl-alpha-D-glucosamine 1-phosphate <=> UDP-N-acetyl-alpha-D-glucosamine. UTP + N-Acetyl-alpha-D-glucosamine 1-phosphate <=> Diphosphate + UDP-N-acetyl-alpha-D-glucosamine (R00416, EC 2.7.7.23). Catalysed by bifunctional UDP-N-acetylglucosamine pyrophosphorylase / glucosamine-1-phosphate N-acetyltransferase: BBI08_12750.
5) UDP-N-acetyl-alpha-D-glucosamine <=> UDP-N-acetyl-3-(1-carboxyvinyl)-D-glucosamine. Phosphoenolpyruvate + UDP-N-acetyl-alpha-D-glucosamine <=> UDP-N-acetyl-3-(1-carboxyvinyl)-D-glucosamine + Orthophosphate (R00660, EC 2.5.1.7). Catalysed by UDP-N-acetylglucosamine 1-carboxyvinyltransferase: BBI08_09180, BBI08_09315.
6) UDP-N-acetyl-3-(1-carboxyvinyl)-D-glucosamine <=> UDP-N-acetylmuramate. UDP-N-acetylmuramate + NAD+ <=> UDP-N-acetyl-3-(1-carboxyvinyl)-D-glucosamine + NADH + H+ (R03191, EC 1.3.1.98). Catalysed by UDP-N-acetylmuramate dehydrogenase: BBI08_14925. Alternatively: UDP-N-acetylmuramate + NADP+ <=> UDP-N-acetyl-3-(1-carboxyvinyl)-D-glucosamine + NADPH + H+ (R03192, EC 1.3.1.98). Catalysed by UDP-N-acetylmuramate dehydrogenase: BBI08_14925.

Glyoxylate cycle (module M00012, complete in this genome)
1) Acetyl-CoA + Oxaloacetate <=> Citrate. Reaction R00351 (BBI08_02265, BBI08_04540, BBI08_13390), as in step 1 of module M00009.
2) Citrate <=> cis-Aconitate. Reaction R01325 (BBI08_03670), as in step 2 of module M00009.
3) cis-Aconitate <=> Isocitrate. Reaction R01900 (BBI08_03670), as in step 2 of module M00009.
4) Isocitrate <=> Glyoxylate. Isocitrate <=> Succinate + Glyoxylate (R00479, EC 4.1.3.1). Catalysed by isocitrate/methylisocitrate lyase: BBI08_04600.
5) Acetyl-CoA + Glyoxylate <=> (S)-Malate. (S)-Malate + CoA <=> Acetyl-CoA + H2O + Glyoxylate (R00472, EC 2.3.3.9). Catalysed by malate synthase: BBI08_08180.
6) (S)-Malate <=> Oxaloacetate. Reaction R00342 (BBI08_02275), as in step 10 of module M00009.

Cysteine biosynthesis, methionine => cysteine (module M00609, complete in this genome)
1) L-Methionine <=> S-Adenosyl-L-methionine. Reaction R00177 (BBI08_01720), as in step 1 of module M00034.
2) S-Adenosyl-L-methionine <=> S-Adenosyl-L-homocysteine (R10404, EC 2.1.1.-). Catalysed by putative AdoMet-dependent methyltransferase: BBI08_09615.
